Cyanoamino acid metabolism in Chlamydia psittaci 01DC12
Subsystem of Path2Models BMID000000142128, a genome-scale metabolic model of Chlamydia psittaci 01DC12. It holds 1 reaction and 1 gene.
The model assigns no subsystems; reactions are grouped by the KEGG pathway of their KEGG reaction, so a group may be only a fragment of its pathway. Arrows are two-way because the pipeline did not curate directions.

reaction | equation | compartment | EC | gene rule | PMID
MNXR2619_i: 5,10-Methylenetetrahydrofolate:glycine hydroxymethyltransferase | (6R)-5,10-methylenetetrahydrofolate + H2O + glycine <-> L-serine + (6S)-5,6,7,8-tetrahydrofolate | intracellular | 2.1.2.1 | BN356_2321 | -